One subsystem of AGORA2 Streptococcus sanguinis SK340, a genome-scale metabolic model of Streptococcus sanguinis SK340, version 2.01: 8 reactions and 13 genes.

reaction | equation | compartment | EC | gene rule | PMID
D-Glyceraldehyde 3-phosphate phosphatase | L-arginine + Glyceraldehyde 3-phosphate <=> H+ + L-N2-(2-Carboxyethyl)arginine + phosphate | cytosol | - | HMPREF9387_RS03670 or WP_002897900.1 or WP_002895048.1 or HMPREF9387_RS07165 | -
Carboxylic Acid Dissociation | CO2 + H2O <=> H+ + Bicarbonate | cytosol | 4.2.1.1 | HMPREF9387_RS01035 or WP_002922537.1 | -
S-Adenosyl-L-Methionine:tRNA Guanine N7-Methyltransferase; | tRNA-Containing-N7-Methylguanine + S-Adenosyl-L-homocysteine + H+ <=> tRNA-Guanine + S-Adenosyl-L-methionine | cytosol | 2.1.1.33 | WP_032908086.1 | -
alcohol:NAD+ oxidoreductase | 2-Hydroxymethylnaphthalene + NAD+ <=> 2-Naphthaldehyde + H+ + NADH | cytosol | - | HMPREF9387_RS09105 or HMPREF9387_RS00300 or WP_002896393.1 or HMPREF9387_RS04280 or HMPREF9387_RS02450 | -
alcohol:NAD+ oxidoreductase | 1-Hydroxymethylnaphthalene + NAD+ <=> 1-Naphthaldehyde + H+ + NADH | cytosol | - | HMPREF9387_RS04280 or WP_002896393.1 or HMPREF9387_RS02450 or HMPREF9387_RS09105 or HMPREF9387_RS00300 | -
primary_alcohol:NAD+ oxidoreductase | Primary alcohol + NAD+ <=> Aldehyde + H+ + NADH | cytosol | - | HMPREF9387_RS09105 or HMPREF9387_RS00300 or WP_002896393.1 or HMPREF9387_RS04280 or HMPREF9387_RS02450 | -
Peroxidase (Multiple Substrates) | Hydrogen peroxide + methanol => formaldehyde + 2 H2O | cytosol | 1.11.1.21, 1.11.1.6, 1.11.1.7 | WP_002924760.1 | -
Secondary_alcohol:NAD+ oxidoreductase | Secondary alcohol + NAD+ <=> H+ + Ketone + NADH | cytosol | - | WP_002896393.1 or HMPREF9387_RS04280 or HMPREF9387_RS02450 or HMPREF9387_RS09105 or HMPREF9387_RS00300 | -

Genes: HMPREF9387_RS03670, WP_002897900.1, WP_002895048.1, HMPREF9387_RS07165, HMPREF9387_RS01035, WP_002922537.1, WP_032908086.1, HMPREF9387_RS09105, HMPREF9387_RS00300, WP_002896393.1, HMPREF9387_RS04280, HMPREF9387_RS02450, WP_002924760.1

Subsystem: Miscellaneous